One subsystem of output_orthofinder_from_ec042 (PaulineGHG/aucomana), a genome-scale metabolic model of an organism or community that the file does not name: 6 reactions and 8 genes.

- NADP+ + L-aspartate 4-semialdehyde + phosphate <-> L-aspartyl-4-phosphate + NADPH + H+ in the cytosol. aspartate-semialdehyde dehydrogenase, encoded by ECIAI1_3579.
- L-aspartate + ATP -> L-aspartyl-4-phosphate + ADP in the cytosol. bifunctional aspartokinase/homoserine dehydrogenase II], encoded by (ECIAI1_4149) or (ECIAI1_0002) or (ECIAI1_4249).
- L,L-diaminopimelate <-> meso-diaminopimelate in the cytosol. diaminopimelate epimerase, encoded by ECIAI1_4000.
- meso-diaminopimelate + H+ -> L-lysine + CO2 in the cytosol. diaminopimelate decarboxylase, encoded by ECIAI1_2948.
- pyruvate + L-aspartate 4-semialdehyde -> (2S,4S)-4-hydroxy-2,3,4,5-tetrahydrodipicolinate + H2O + H+ in the cytosol. dihydrodipicolinate synthase, encoded by ECIAI1_2529.
- (2S,4S)-4-hydroxy-2,3,4,5-tetrahydrodipicolinate + NAD(P)H + H+ -> (S)-2,3,4,5-tetrahydrodipicolinate + NAD(P)+ + H2O in the cytosol. dihydrodipicolinate reductase, encoded by ECIAI1_0032.

Subsystem: L-lysine biosynthesis II